The Consensus Genome-Scale Metabolic Model of Yeast (hongzhonglu/digital_cell_course): Transport [c, mm]
Organism: Saccharomyces cerevisiae S288C
14 reactions.

- H2O [cytoplasm] <=> H2O [mitochondrial membrane]. H2O transport, cytoplasm-mitochondrial membrane, no gene assigned.
- CO2 [cytoplasm] <=> CO2 [mitochondrial membrane]. carbon dioxide transport, cytoplasm-mitochondrial membrane, no gene assigned.
- palmitoleoyl-CoA(4-) [cytoplasm] <=> palmitoleoyl-CoA(4-) [mitochondrial membrane]. palmitoleoyl-CoA transport, cytoplasm-mitochondrial membrane, no gene assigned.
- oleoyl-CoA [cytoplasm] <=> oleoyl-CoA [mitochondrial membrane]. oleoyl-CoA transport, cytoplasm-mitochondrial membrane, no gene assigned.
- diglyceride (1-16:0, 2-16:1) [mitochondrial membrane] <=> diglyceride (1-16:0, 2-16:1) [cytoplasm]. diglyceride (1-16:0, 2-16:1) transport, mitochondrial membrane-cytoplasm, no gene assigned.
- diglyceride (1-16:1, 2-16:1) [mitochondrial membrane] <=> diglyceride (1-16:1, 2-16:1) [cytoplasm]. diglyceride (1-16:1, 2-16:1) transport, mitochondrial membrane-cytoplasm, no gene assigned.
- diglyceride (1-18:0, 2-16:1) [mitochondrial membrane] <=> diglyceride (1-18:0, 2-16:1) [cytoplasm]. diglyceride (1-18:0, 2-16:1) transport, mitochondrial membrane-cytoplasm, no gene assigned.
- diglyceride (1-18:1, 2-16:1) [mitochondrial membrane] <=> diglyceride (1-18:1, 2-16:1) [cytoplasm]. diglyceride (1-18:1, 2-16:1) transport, mitochondrial membrane-cytoplasm, no gene assigned.
- diglyceride (1-16:0, 2-18:1) [mitochondrial membrane] <=> diglyceride (1-16:0, 2-18:1) [cytoplasm]. diglyceride (1-16:0, 2-18:1) transport, mitochondrial membrane-cytoplasm, no gene assigned.
- diglyceride (1-16:1, 2-18:1) [mitochondrial membrane] <=> diglyceride (1-16:1, 2-18:1) [cytoplasm]. diglyceride (1-16:1, 2-18:1) transport, mitochondrial membrane-cytoplasm, no gene assigned.
- palmitate [mitochondrial membrane] <=> palmitate [cytoplasm]. palmitate transport, mitochondrial membrane-cytoplasm, no gene assigned.
- stearate [mitochondrial membrane] <=> stearate [cytoplasm]. stearate transport, mitochondrial membrane-cytoplasm, no gene assigned.
- phosphatidylglycerol backbone [mitochondrial membrane] => phosphatidylglycerol backbone [cytoplasm]. phosphatidylglycerol transport, no gene assigned. pseudo-reaction part of the SLIMEr formalism (PR #112); units in mg/gDWh
- cardiolipin backbone [mitochondrial membrane] => cardiolipin backbone [cytoplasm]. cardiolipin transport, no gene assigned. pseudo-reaction part of the SLIMEr formalism (PR #112); units in mg/gDWh